One subsystem of iCre1355_auto (FarukEfe/McMasterU-iGEM-2025-Modelling), a genome-scale metabolic model of Chlamydomonas reinhardtii: 11 reactions and 15 genes.

1. aspartate kinase, EC 2.7.2.4
   ATP + L-Aspartate -> ADP + 4-Phospho-L-aspartate  (chloroplast)
   Genes: Cre10.g458500.t1.2 or Cre18.g749447.t1.1 or Cre18.g749447.t2.1

2. aspartate-semialdehyde dehydrogenase, EC 1.2.1.11
   4-Phospho-L-aspartate + NADPH + H+ -> L-Aspartate 4-semialdehyde + Phosphate + NADP+  (chloroplast)
   Genes: Cre09.g389689.t1.1

3. homoserine dehydrogenase, EC 1.1.1.3
   L-Aspartate 4-semialdehyde + NADPH + H+ -> L-Homoserine + NADP+  (chloroplast)
   Genes: Cre02.g109550.t1.2 or Cre18.g749447.t1.1 or Cre18.g749447.t2.1

4. dihydrodipicolinate synthase
   L-Aspartate 4-semialdehyde + Pyruvate -> 2,3-Dihydrodipicolinate + 2 H2O + H+  (cytosol)
   Genes: Cre02.g107300.t1.2

5. dihydrodipicolinate reductase, EC 1.5.1.34
   2,3-Dihydrodipicolinate + NADPH + H+ -> 2,3,4,5-Tetrahydrodipicolinate + NADP+  (cytosol)
   Genes: Cre14.g627850.t1.2 or Cre16.g656300.t1.1

6. LL-diaminopimelate aminotransferase
   2,3,4,5-Tetrahydrodipicolinate + L-Glutamate + H2O + H+ <-> LL-2,6-Diaminoheptanedioate + 2-Oxoglutarate  (cytosol)
   Genes: Cre17.g734200.t1.2

7. diaminopimelate epimerase
   LL-2,6-Diaminoheptanedioate <-> meso-2,6-Diaminoheptanedioate  (cytosol)
   Genes: Cre05.g237400.t1.2

8. diaminopimelate decarboxylase, EC 4.1.1.20
   meso-2,6-Diaminoheptanedioate + H+ -> L-Lysine + CO2  (cytosol)
   Genes: Cre01.g050100.t1.2

9. lysine---tRNA ligase
   ATP + L-Lysine + tRNA(Lys) -> AMP + Diphosphate + L-Lysine-tRNA (Lys) + H+  (cytosol)
   Genes: Cre03.g160500.t1.2

10. Lysine-tRNA aminoacylhydrolase
   L-Lysine-tRNA (Lys) + H2O -> L-Lysine + tRNA(Lys)  (cytosol)
   Genes: Cre17.g747297.t1.1 or Cre02.g076600.t1.2

11. lysine---tRNA ligase
   ATP + L-Lysine + tRNA(Lys) -> AMP + Diphosphate + L-Lysine-tRNA (Lys) + H+  (mitochondria)
   Genes: Cre03.g160500.t1.2 or Cre06.g296250.t1.1

Subsystem: Lysine biosynthesis